One subsystem of KBase model GCF_000009985.1, a genome-scale metabolic model of Paramagnetospirillum magneticum AMB-1: 5 reactions and 6 genes.
The model file names no subsystems; reactions are grouped by the subsystem or pathway that their identifiers have in BiGG, VMH, KEGG or MetaCyc, so a group may be only a fragment of its pathway.

- S-Adenosyl-L-methionine + S + Dethiobiotin → L-Methionine + H+ + BIOT + 5'-Deoxyadenosine in the cytosol. Biotin synthase (EC 2.8.1.6), encoded by AMB_RS13865.
- NADH + H+ + 2-C-methyl-D-erythritol2-4-cyclodiphosphate → H2O + NAD + 1-Hydroxy-2-methyl-2-butenyl 4-diphosphate in the cytosol. 2C-methyl-D-erythritol 2,4 cyclodiphosphate dehydratase, encoded by AMB_RS08160.
- ATP + L-Tyrosine + L-Cysteine + 1-deoxy-D-xylulose5-phosphate → H2O + CO2 + PPi + AMP + L-Alanine + 2 H+ + 4-Methyl-5--2-phosphoethyl-thiazole + 4-Hydroxy-benzylalcohol in the cytosol. thiazole phosphate synthesis, encoded by AMB_RS13590 and AMB_RS15260 and AMB_RS14495.
- S-Adenosyl-L-methionine + 2 H+ + Cobalt-precorrin 2 ⇌ S-Adenosyl-homocysteine + Cobalt-precorrin 3 in the cytosol. Cobalt-precorrin-2 C(20)-methyltransferase (EC 2.1.1.151), encoded by AMB_RS01510.
- S-Adenosyl-L-methionine + 2-Demethylmenaquinone 8 → S-Adenosyl-homocysteine + H+ + Menaquinone 8 in the cytosol. S-adenosylmethione:2-demethylmenaquinone methyltransferase, no gene assigned.

Genes: AMB_RS13865, AMB_RS08160, AMB_RS13590, AMB_RS15260, AMB_RS14495, AMB_RS01510

Subsystem: Cofactor and Prosthetic Group Biosynthesis